# Polyketide sugar unit biosynthesis - Azotobacter vinelandii CA6
KEGG pathway avd00523
Organism: Azotobacter vinelandii CA6 (Prokaryotes > Bacteria > other Gammaproteobacteria > Azotobacter)
Genes are placed on KEGG's reference pathway by orthology. The organism may not use every step.
Class: Metabolism > Metabolism of terpenoids and polyketides

## dTDP-L-Rha biosynthesis, Glc-1P => dTDP-L-Rha (module M00793, complete in this genome)
Step 1: D-Glucose 1-phosphate => dTDP-glucose. dTTP + D-Glucose 1-phosphate <=> Diphosphate + dTDP-glucose (R02328, EC 2.7.7.24). Catalysed by glucose-1-phosphate thymidylyltransferase: rfbA (AvCA6_15940).
Step 2: dTDP-glucose => dTDP-4-oxo-6-deoxy-D-glucose. dTDP-glucose <=> dTDP-4-oxo-6-deoxy-D-glucose + H2O (R06513, EC 4.2.1.46). Catalysed by dTDP-glucose 4,6-dehydratase: rfbB (AvCA6_15920).
Step 3: dTDP-4-oxo-6-deoxy-D-glucose <=> dTDP-4-dehydro-beta-L-rhamnose (R06514, EC 5.1.3.13). Catalysed by dTDP-4-dehydrorhamnose 3,5-epimerase: rfbC (AvCA6_15950), rfbC2 (AvCA6_27760).
Step 4: dTDP-4-dehydro-beta-L-rhamnose => dTDP-L-rhamnose. dTDP-L-rhamnose + NADP+ <=> dTDP-4-dehydro-beta-L-rhamnose + NADPH + H+ (R02777, EC 1.1.1.133). Catalysed by dTDP-4-dehydrorhamnose reductase: AvCA6_06570, rfbD (AvCA6_15930).

## Modules complete in this genome
  dTDP-L-Rha biosynthesis, Glc-1P => dTDP-L-Rha (M00793)
